A KEGG organism pathway
Organism: Desulfocurvibacter africanus subsp. africanus (Prokaryotes > Bacteria > Thermodesulfobacteriota > Desulfocurvibacter)
Projected from a reference pathway through KEGG orthologs, so not all of it need apply to this organism.
Only part of this genome's gene assignments is listed here.

Reactions
* Phenol => 4-Hydroxybenzoate. 4-Hydroxybenzoate <=> Phenol + CO2 (R01238, EC 4.1.1.61). Catalysed by flavin prenyltransferase: Desaf_3028.

This pathway is Degradation of aromatic compounds - Desulfocurvibacter africanus subsp. africanus.
KEGG pathway daf01220
Class: Pathway map
